# Biosynthesis of amino acids - Cynara cardunculus var. scolymus (artichoke)
KEGG pathway ccav01230
Organism: Cynara cardunculus var. scolymus (artichoke) (Eukaryotes > Plants > Eudicots > Daisy family)
Derived from the reference map by orthology, which does not show that the pathway is active here.
Class: Pathway map

This map presents a modular architecture of the biosynthesis pathways of twenty amino acids, which may be viewed as consisting of the core part and its extensions. The core part is the KEGG module for conversion of three-carbon compounds from glyceraldehyde-3P to pyruvate, together with the pathways around serine and glycine. This KEGG module is the most conserved one in the KEGG MODULE database and is found in almost all the completely sequenced genomes. The extensions are the pathways containing the reaction modules RM001, RM033, RM032, and RM002 for biosynthesis of branched-chain amino acids (left) and basic amino acids (bottom), and the pathways for biosynthesis of histidine and aromatic amino acids (top right). It is interesting to note that the so-called essential amino acids that cannot be synthesized in human and other organisms generally appear in these extensions. Furthermore, the bottom extension of basic amino acids appears to be most divergent containing multiple pathways for lysine biosynthesis and multiple gene sets for arginine biosynthesis.

Valine/isoleucine biosynthesis, pyruvate => valine / 2-oxobutanoate => isoleucine (module M00019, complete in this genome)
Step 1: Pyruvate => (S)-2-Acetolactate. (S)-2-Acetolactate + CO2 <=> 2 Pyruvate (R00226, EC 2.2.1.6). Catalysed by acetolactate synthase I/II/III large subunit: 112509320; acetolactate synthase I/III small subunit: 112512854, 112524658.
Step 2: (S)-2-Acetolactate <=> 3-Hydroxy-3-methyl-2-oxobutanoic acid (R05071, EC 1.1.1.86). Catalysed by ketol-acid reductoisomerase: 112522608, 112527289.
Step 3: 3-Hydroxy-3-methyl-2-oxobutanoic acid => (R)-2,3-Dihydroxy-3-methylbutanoate. (R)-2,3-Dihydroxy-3-methylbutanoate + NADP+ <=> 3-Hydroxy-3-methyl-2-oxobutanoic acid + NADPH + H+ (R04440, EC 1.1.1.86). Catalysed by ketol-acid reductoisomerase: 112522608, 112527289.
Alternative to steps 2-3: (S)-2-Acetolactate => (R)-2,3-Dihydroxy-3-methylbutanoate. (R)-2,3-Dihydroxy-3-methylbutanoate + NADP+ <=> (S)-2-Acetolactate + NADPH + H+ (R04439, EC 1.1.1.86). Catalysed by ketol-acid reductoisomerase: 112522608, 112527289.
Step 4: (R)-2,3-Dihydroxy-3-methylbutanoate => 3-Methyl-2-oxobutanoic acid. (R)-2,3-Dihydroxy-3-methylbutanoate <=> 3-Methyl-2-oxobutanoic acid + H2O (R04441, EC 4.2.1.9). Catalysed by dihydroxy-acid dehydratase: 112521515.
Step 5: 3-Methyl-2-oxobutanoic acid <=> L-Valine. L-Valine + 2-Oxoglutarate <=> 3-Methyl-2-oxobutanoic acid + L-Glutamate (R01214, EC 2.6.1.42). Catalysed by branched-chain amino acid aminotransferase: 112502463, 112503155, 112521467.
Step 6: New starting compound: 2-Oxobutanoate => (S)-2-Aceto-2-hydroxybutanoate. Pyruvate + 2-Oxobutanoate <=> (S)-2-Aceto-2-hydroxybutanoate + CO2 (R08648, EC 2.2.1.6). Catalysed by acetolactate synthase I/II/III large subunit: 112509320; acetolactate synthase I/III small subunit: 112512854, 112524658.
Step 7: (S)-2-Aceto-2-hydroxybutanoate <=> (R)-3-Hydroxy-3-methyl-2-oxopentanoate (R05069, EC 1.1.1.86). Catalysed by ketol-acid reductoisomerase: 112522608, 112527289.
Step 8: (R)-3-Hydroxy-3-methyl-2-oxopentanoate => (R)-2,3-Dihydroxy-3-methylpentanoate. (R)-2,3-Dihydroxy-3-methylpentanoate + NADP+ <=> (R)-3-Hydroxy-3-methyl-2-oxopentanoate + NADPH + H+ (R05068, EC 1.1.1.86). Catalysed by ketol-acid reductoisomerase: 112522608, 112527289.
Step 9: (R)-2,3-Dihydroxy-3-methylpentanoate => (S)-3-Methyl-2-oxopentanoic acid. (R)-2,3-Dihydroxy-3-methylpentanoate <=> (S)-3-Methyl-2-oxopentanoic acid + H2O (R05070, EC 4.2.1.9). Catalysed by dihydroxy-acid dehydratase: 112521515.
Step 10: (S)-3-Methyl-2-oxopentanoic acid <=> L-Isoleucine. L-Isoleucine + 2-Oxoglutarate <=> (S)-3-Methyl-2-oxopentanoic acid + L-Glutamate (R02199, EC 2.6.1.42). Catalysed by branched-chain amino acid aminotransferase: 112502463, 112503155, 112521467.

Lysine biosynthesis, DAP aminotransferase pathway, aspartate => lysine (module M00527, complete in this genome)
Step 1: L-Aspartate => 4-Phospho-L-aspartate. ATP + L-Aspartate <=> ADP + 4-Phospho-L-aspartate (R00480, EC 2.7.2.4). Catalysed by aspartate kinase: 112504015, 112504016, 112515261; bifunctional aspartokinase / homoserine dehydrogenase 1: LOC112509357 (112509357), LOC112516756 (112516756).
Step 2: 4-Phospho-L-aspartate => L-Aspartate 4-semialdehyde. L-Aspartate 4-semialdehyde + Orthophosphate + NADP+ <=> 4-Phospho-L-aspartate + NADPH + H+ (R02291, EC 1.2.1.11). Catalysed by aspartate-semialdehyde dehydrogenase: 112512717.
Step 3: L-Aspartate 4-semialdehyde => (2S,4S)-4-Hydroxy-2,3,4,5-tetrahydrodipicolinate. L-Aspartate 4-semialdehyde + Pyruvate <=> (2S,4S)-4-Hydroxy-2,3,4,5-tetrahydrodipicolinate + H2O (R10147, EC 4.3.3.7). Catalysed by 4-hydroxy-tetrahydrodipicolinate synthase: 112522479, 112526331.
Step 4: (2S,4S)-4-Hydroxy-2,3,4,5-tetrahydrodipicolinate => 2,3,4,5-Tetrahydrodipicolinate. 2,3,4,5-Tetrahydrodipicolinate + NAD+ + H2O <=> (2S,4S)-4-Hydroxy-2,3,4,5-tetrahydrodipicolinate + NADH + H+ (R04198, EC 1.17.1.8). Catalysed by 4-hydroxy-tetrahydrodipicolinate reductase: LOC112509693 (112509693). Alternatively: 2,3,4,5-Tetrahydrodipicolinate + NADP+ + H2O <=> (2S,4S)-4-Hydroxy-2,3,4,5-tetrahydrodipicolinate + NADPH + H+ (R04199, EC 1.17.1.8). Catalysed by 4-hydroxy-tetrahydrodipicolinate reductase: LOC112509693.
Step 5: 2,3,4,5-Tetrahydrodipicolinate => LL-2,6-Diaminoheptanedioate. LL-2,6-Diaminoheptanedioate + 2-Oxoglutarate <=> 2,3,4,5-Tetrahydrodipicolinate + L-Glutamate + H2O (R07613, EC 2.6.1.83). Catalysed by LL-diaminopimelate aminotransferase: 112500806, 112507554.
Step 6: LL-2,6-Diaminoheptanedioate <=> meso-2,6-Diaminoheptanedioate (R02735, EC 5.1.1.7). Catalysed by diaminopimelate epimerase: LOC112529091 (112529091).
Step 7: meso-2,6-Diaminoheptanedioate => L-Lysine. meso-2,6-Diaminoheptanedioate <=> L-Lysine + CO2 (R00451, EC 4.1.1.20). Catalysed by diaminopimelate decarboxylase: 112507140.

Histidine biosynthesis, PRPP => histidine (module M00026, complete in this genome)
Step 1: 5-Phospho-alpha-D-ribose 1-diphosphate => 1-(5-Phospho-D-ribosyl)-ATP. 1-(5-Phospho-D-ribosyl)-ATP + Diphosphate <=> ATP + 5-Phospho-alpha-D-ribose 1-diphosphate (R01071, EC 2.4.2.17). Catalysed by ATP phosphoribosyltransferase: 112501961, 112505826.
Step 2: 1-(5-Phospho-D-ribosyl)-ATP => Phosphoribosyl-AMP. 1-(5-Phospho-D-ribosyl)-ATP + H2O <=> Phosphoribosyl-AMP + Diphosphate (R04035, EC 3.6.1.31). Catalysed by phosphoribosyl-AMP cyclohydrolase / phosphoribosyl-ATP pyrophosphohydrolase: 112510447.
Step 3: Phosphoribosyl-AMP => 5-(5-Phospho-D-ribosylaminoformimino)-1-(5-phosphoribosyl)-imidazole-4-carboxamide. Phosphoribosyl-AMP + H2O <=> 5-(5-Phospho-D-ribosylaminoformimino)-1-(5-phosphoribosyl)-imidazole-4-carboxamide (R04037, EC 3.5.4.19). Catalysed by phosphoribosyl-AMP cyclohydrolase / phosphoribosyl-ATP pyrophosphohydrolase: 112510447.
Step 4: 5-(5-Phospho-D-ribosylaminoformimino)-1-(5-phosphoribosyl)-imidazole-4-carboxamide <=> N-(5'-Phospho-D-1'-ribulosylformimino)-5-amino-1-(5''-phospho-D-ribosyl)-4-imidazolecarboxamide (R04640, EC 5.3.1.16). Catalysed by phosphoribosylformimino-5-aminoimidazole carboxamide ribotide isomerase: 112507230.
Step 5: N-(5'-Phospho-D-1'-ribulosylformimino)-5-amino-1-(5''-phospho-D-ribosyl)-4-imidazolecarboxamide => D-erythro-1-(Imidazol-4-yl)glycerol 3-phosphate. N-(5'-Phospho-D-1'-ribulosylformimino)-5-amino-1-(5''-phospho-D-ribosyl)-4-imidazolecarboxamide + L-Glutamine <=> D-erythro-1-(Imidazol-4-yl)glycerol 3-phosphate + 1-(5'-Phosphoribosyl)-5-amino-4-imidazolecarboxamide + L-Glutamate (R04558, EC 4.3.2.10). Catalysed by imidazole glycerol-phosphate synthase: LOC112504455 (112504455).
Step 6: D-erythro-1-(Imidazol-4-yl)glycerol 3-phosphate => 3-(Imidazol-4-yl)-2-oxopropyl phosphate. D-erythro-1-(Imidazol-4-yl)glycerol 3-phosphate <=> 3-(Imidazol-4-yl)-2-oxopropyl phosphate + H2O (R03457, EC 4.2.1.19). Catalysed by imidazoleglycerol-phosphate dehydratase: 112509293.
Step 7: 3-(Imidazol-4-yl)-2-oxopropyl phosphate => L-Histidinol phosphate. L-Histidinol phosphate + 2-Oxoglutarate <=> 3-(Imidazol-4-yl)-2-oxopropyl phosphate + L-Glutamate (R03243, EC 2.6.1.9). Catalysed by histidinol-phosphate aminotransferase: LOC112503800 (112503800), LOC112504905 (112504905).
Step 8: L-Histidinol phosphate => L-Histidinol. L-Histidinol phosphate + H2O <=> L-Histidinol + Orthophosphate (R03013, EC 3.1.3.15). Catalysed by inositol-phosphate phosphatase / L-galactose 1-phosphate phosphatase / histidinol-phosphatase: 112501301.
Step 9: L-Histidinol => L-Histidinal. L-Histidinol + NAD+ <=> L-Histidinal + NADH + H+ (R03012, EC 1.1.1.23). Catalysed by histidinol dehydrogenase: 112526414.
Step 10: L-Histidinal => L-Histidine. L-Histidinal + H2O + NAD+ <=> L-Histidine + NADH + H+ (R01163, EC 1.1.1.23). Catalysed by histidinol dehydrogenase: 112526414.

Methionine biosynthesis, aspartate => homoserine => methionine (module M00017, complete in this genome)
Step 1: L-Aspartate => 4-Phospho-L-aspartate. Reaction R00480 (112504015, 112504016, 112515261, LOC112509357, LOC112516756), as in step 1 of module M00527.
Step 2: 4-Phospho-L-aspartate => L-Aspartate 4-semialdehyde. Reaction R02291 (112512717), as in step 2 of module M00527.
Step 3: L-Aspartate 4-semialdehyde => L-Homoserine. L-Homoserine + NAD+ <=> L-Aspartate 4-semialdehyde + NADH + H+ (R01773, EC 1.1.1.3). Catalysed by bifunctional aspartokinase / homoserine dehydrogenase 1: LOC112509357, LOC112516756. Alternatively: L-Homoserine + NADP+ <=> L-Aspartate 4-semialdehyde + NADPH + H+ (R01775, EC 1.1.1.3). Catalysed by bifunctional aspartokinase / homoserine dehydrogenase 1: LOC112509357, LOC112516756.
Step 4: L-Homoserine => O-Succinyl-L-homoserine. Reaction R01777. No gene is listed for this step.
Step 5: O-Succinyl-L-homoserine => L-Cystathionine. O-Succinyl-L-homoserine + L-Cysteine <=> L-Cystathionine + Succinate (R03260, EC 2.5.1.48). Catalysed by cystathionine gamma-synthase: 112515298.
Step 6: From the product of step 3: L-Homoserine => O-Phospho-L-homoserine. ATP + L-Homoserine <=> ADP + O-Phospho-L-homoserine (R01771, EC 2.7.1.39). Catalysed by homoserine kinase: 112504268.
Step 7: O-Phospho-L-homoserine => L-Cystathionine. O-Phospho-L-homoserine + L-Cysteine <=> L-Cystathionine + Orthophosphate (R13363, EC 2.5.1.160). Catalysed by plant cystathionine gamma-synthase: 112515298.
Step 8: L-Cystathionine => L-Homocysteine. L-Cystathionine + H2O <=> L-Homocysteine + Ammonia + Pyruvate (R01286, EC 4.4.1.13). Catalysed by cysteine-S-conjugate beta-lyase: LOC112506912 (112506912), LOC112513829 (112513829).
Step 9: L-Homocysteine => L-Methionine. 5-Methyltetrahydropteroyltri-L-glutamate + L-Homocysteine <=> Tetrahydropteroyltri-L-glutamate + L-Methionine (R04405, EC 2.1.1.14). Catalysed by 5-methyltetrahydropteroyltriglutamate--homocysteine methyltransferase: 112519132, 112520848, 112520849, 112520994.

Shikimate pathway, phosphoenolpyruvate + erythrose-4P => chorismate (module M00022, complete in this genome)
Step 1: Phosphoenolpyruvate + D-Erythrose 4-phosphate => 2-Dehydro-3-deoxy-D-arabino-heptonate 7-phosphate. Phosphoenolpyruvate + D-Erythrose 4-phosphate + H2O <=> 2-Dehydro-3-deoxy-D-arabino-heptonate 7-phosphate + Orthophosphate (R01826, EC 2.5.1.54). Catalysed by 3-deoxy-7-phosphoheptulonate synthase: 112511159, 112512388, 112514640, 112516271.
Step 2: 2-Dehydro-3-deoxy-D-arabino-heptonate 7-phosphate => 3-Dehydroquinate. 2-Dehydro-3-deoxy-D-arabino-heptonate 7-phosphate <=> 3-Dehydroquinate + Orthophosphate (R03083, EC 4.2.3.4). Catalysed by 3-dehydroquinate synthase: LOC112501722 (112501722).
Step 3: 3-Dehydroquinate => 3-Dehydroshikimate. 3-Dehydroquinate <=> 3-Dehydroshikimate + H2O (R03084, EC 4.2.1.10). Catalysed by 3-dehydroquinate dehydratase / shikimate dehydrogenase: 112507422, 112515467, 112529600.
Step 4: 3-Dehydroshikimate => Shikimate. Shikimate + NADP+ <=> 3-Dehydroshikimate + NADPH + H+ (R02413, EC 1.1.1.25). Catalysed by 3-dehydroquinate dehydratase / shikimate dehydrogenase: 112507422, 112515467, 112529600.
Step 5: Shikimate => Shikimate 3-phosphate. ATP + Shikimate <=> ADP + Shikimate 3-phosphate (R02412, EC 2.7.1.71). Catalysed by shikimate kinase: 112527744.
Step 6: Shikimate 3-phosphate => 5-O-(1-Carboxyvinyl)-3-phosphoshikimate. Phosphoenolpyruvate + Shikimate 3-phosphate <=> Orthophosphate + 5-O-(1-Carboxyvinyl)-3-phosphoshikimate (R03460, EC 2.5.1.19). Catalysed by 3-phosphoshikimate 1-carboxyvinyltransferase: 112523381, 112526571.
Step 7: 5-O-(1-Carboxyvinyl)-3-phosphoshikimate => Chorismate. 5-O-(1-Carboxyvinyl)-3-phosphoshikimate <=> Chorismate + Orthophosphate (R01714, EC 4.2.3.5). Catalysed by chorismate synthase: 112509723, 112526106.

Tryptophan biosynthesis, chorismate => tryptophan (module M00023, complete in this genome)
Step 1: Chorismate => Anthranilate. Chorismate + Ammonia <=> Anthranilate + Pyruvate + H2O (R00985, EC 4.1.3.27). Catalysed by anthranilate synthase component I: 112518123, 112525449; anthranilate synthase component II: 112501700. Alternatively: Chorismate + L-Glutamine <=> Anthranilate + Pyruvate + L-Glutamate (R00986, EC 4.1.3.27). Catalysed by anthranilate synthase component I: 112518123, 112525449; anthranilate synthase component II: 112501700.
Step 2: Anthranilate => N-(5-Phospho-D-ribosyl)anthranilate. N-(5-Phospho-D-ribosyl)anthranilate + Diphosphate <=> Anthranilate + 5-Phospho-alpha-D-ribose 1-diphosphate (R01073, EC 2.4.2.18). Catalysed by anthranilate phosphoribosyltransferase: 112512695, 112515773.
Step 3: N-(5-Phospho-D-ribosyl)anthranilate <=> 1-(2-Carboxyphenylamino)-1-deoxy-D-ribulose 5-phosphate (R03509, EC 5.3.1.24). Catalysed by phosphoribosylanthranilate isomerase: 112526061.
Step 4: 1-(2-Carboxyphenylamino)-1-deoxy-D-ribulose 5-phosphate => Indoleglycerol phosphate. 1-(2-Carboxyphenylamino)-1-deoxy-D-ribulose 5-phosphate <=> Indoleglycerol phosphate + CO2 + H2O (R03508, EC 4.1.1.48). Catalysed by indole-3-glycerol phosphate synthase: 112505850, 112505852, 112516535.
Step 5: Indoleglycerol phosphate => L-Tryptophan. L-Serine + Indoleglycerol phosphate <=> L-Tryptophan + D-Glyceraldehyde 3-phosphate + H2O (R02722, EC 4.2.1.20). Catalysed by tryptophan synthase alpha chain: 112513605; tryptophan synthase beta chain: 112507246, 112523244; tryptophan synthase beta chain: 112515100.

Ornithine biosynthesis, glutamate => ornithine (module M00028, complete in this genome)
Step 1: L-Glutamate => N-Acetyl-L-glutamate. Acetyl-CoA + L-Glutamate <=> CoA + N-Acetyl-L-glutamate (R00259, EC 2.3.1.1). Catalysed by glutamate N-acetyltransferase / amino-acid N-acetyltransferase: 112513985; amino-acid N-acetyltransferase: 112523069.
Step 2: N-Acetyl-L-glutamate => N-Acetyl-L-glutamate 5-phosphate. ATP + N-Acetyl-L-glutamate <=> ADP + N-Acetyl-L-glutamate 5-phosphate (R02649, EC 2.7.2.8). Catalysed by acetylglutamate kinase: LOC112512511 (112512511).
Step 3: N-Acetyl-L-glutamate 5-phosphate => N-Acetyl-L-glutamate 5-semialdehyde. N-Acetyl-L-glutamate 5-semialdehyde + Orthophosphate + NADP+ <=> N-Acetyl-L-glutamate 5-phosphate + NADPH + H+ (R03443, EC 1.2.1.38). Catalysed by N-acetyl-gamma-glutamyl-phosphate reductase: LOC112500909 (112500909).
Step 4: N-Acetyl-L-glutamate 5-semialdehyde => N-Acetylornithine. N-Acetylornithine + 2-Oxoglutarate <=> N-Acetyl-L-glutamate 5-semialdehyde + L-Glutamate (R02283, EC 2.6.1.11). Catalysed by acetylornithine aminotransferase: 112514898.
Step 5: N-Acetylornithine => L-Ornithine. N-Acetylornithine + H2O <=> Acetate + L-Ornithine (R00669, EC 3.5.1.14, 3.5.1.16). Catalysed by acetylornithine deacetylase: 112521287; aminoacylase: 112501938, 112527698. Alternatively: N-Acetylornithine + L-Glutamate <=> L-Ornithine + N-Acetyl-L-glutamate (R02282, EC 2.3.1.35). Catalysed by glutamate N-acetyltransferase / amino-acid N-acetyltransferase: 112513985.

Glycolysis, core module involving three-carbon compounds (module M00002, complete in this genome)
Step 1: Glycerone phosphate <=> D-Glyceraldehyde 3-phosphate. D-Glyceraldehyde 3-phosphate <=> Glycerone phosphate (R01015, EC 5.3.1.1). Catalysed by triosephosphate isomerase (TIM): LOC112517074 (112517074), LOC112524529 (112524529), LOC112525152 (112525152), LOC112525180 (112525180).
Step 2: D-Glyceraldehyde 3-phosphate <=> 3-Phospho-D-glyceroyl phosphate. D-Glyceraldehyde 3-phosphate + Orthophosphate + NAD+ <=> 3-Phospho-D-glyceroyl phosphate + NADH + H+ (R01061, EC 1.2.1.12). Catalysed by glyceraldehyde 3-phosphate dehydrogenase (phosphorylating): 112505728, 112506683, 112508820, 112513380, 112515994, 112523176, 112524683, 112528396.
Step 3: 3-Phospho-D-glyceroyl phosphate <=> 3-Phospho-D-glycerate. ATP + 3-Phospho-D-glycerate <=> ADP + 3-Phospho-D-glyceroyl phosphate (R01512, EC 2.7.2.3). Catalysed by phosphoglycerate kinase: 112500366, 112500367, 112507637, 112514348, 112521272.
Step 4: 3-Phospho-D-glycerate <=> 2-Phospho-D-glycerate. 2-Phospho-D-glycerate <=> 3-Phospho-D-glycerate (R01518, EC 5.4.2.11, 5.4.2.12). Catalysed by 2,3-bisphosphoglycerate-dependent phosphoglycerate mutase: LOC112509984 (112509984), LOC112511664 (112511664), LOC112514506 (112514506), LOC112515495 (112515495); 2,3-bisphosphoglycerate-independent phosphoglycerate mutase: 112507563, 112507768, 112517954; 2,3-bisphosphoglycerate-dependent phosphoglycerate mutase: 112516050.
Step 5: 2-Phospho-D-glycerate <=> Phosphoenolpyruvate. 2-Phospho-D-glycerate <=> Phosphoenolpyruvate + H2O (R00658, EC 4.2.1.11). Catalysed by enolase 1/2/3: 112502957, 112508822, 112509134, 112517644, 112519258, 112522991.
Step 6: Phosphoenolpyruvate => Pyruvate. ATP + Pyruvate <=> ADP + Phosphoenolpyruvate (R00200, EC 2.7.1.40). Catalysed by pyruvate kinase: LOC112500349 (112500349), LOC112503330 (112503330), LOC112504092 (112504092), LOC112506782 (112506782), LOC112508908 (112508908), LOC112516286 (112516286), LOC112516317 (112516317), LOC112519195 (112519195), LOC112520354 (112520354), LOC112524510 (112524510), LOC112525171 (112525171), LOC112526845 (112526845), LOC112527691 (112527691), LOC112529265 (112529265).

Pentose phosphate pathway, non-oxidative phase, fructose-6P => ribose-5P (module M00007, complete in this genome)
Step 1: D-Fructose 6-phosphate + D-Glyceraldehyde 3-phosphate <=> D-Erythrose 4-phosphate + D-Xylulose 5-phosphate (R01067, EC 2.2.1.1). Catalysed by transketolase: 112526545, 112529722.
Step 2: D-Erythrose 4-phosphate + D-Fructose 6-phosphate <=> Sedoheptulose 7-phosphate + D-Glyceraldehyde 3-phosphate. Sedoheptulose 7-phosphate + D-Glyceraldehyde 3-phosphate <=> D-Erythrose 4-phosphate + D-Fructose 6-phosphate (R08575, EC 2.2.1.2). Catalysed by transaldolase: 112527304, 112529420.
Step 3: Sedoheptulose 7-phosphate + D-Glyceraldehyde 3-phosphate <=> D-Ribose 5-phosphate + D-Xylulose 5-phosphate (R01641, EC 2.2.1.1). Catalysed by transketolase: 112526545, 112529722.
Step 4: D-Xylulose 5-phosphate <=> D-Ribulose 5-phosphate. D-Ribulose 5-phosphate <=> D-Xylulose 5-phosphate (R01529, EC 5.1.3.1). Catalysed by ribulose-phosphate 3-epimerase: 112511092, 112513841, 112515290.
Step 5: D-Ribulose 5-phosphate <=> D-Ribose 5-phosphate. D-Ribose 5-phosphate <=> D-Ribulose 5-phosphate (R01056, EC 5.3.1.6). Catalysed by ribose 5-phosphate isomerase A: 112501696, 112505105, 112520100, 112525499, 112527548.

Citrate cycle, first carbon oxidation, oxaloacetate => 2-oxoglutarate (module M00010, complete in this genome)
Step 1: Oxaloacetate + Acetyl-CoA => Citrate. Citrate + CoA <=> Acetyl-CoA + H2O + Oxaloacetate (R00351, EC 2.3.3.1). Catalysed by citrate synthase: 112518954, 112524219.
Step 2: Citrate => Isocitrate. Citrate <=> cis-Aconitate + H2O (R01325, EC 4.2.1.3). Catalysed by aconitate hydratase: LOC112500894 (112500894), LOC112500995 (112500995), LOC112501422 (112501422), LOC112510616 (112510616). Then: Isocitrate <=> cis-Aconitate + H2O (R01900, EC 4.2.1.3). Catalysed by aconitate hydratase: LOC112500894, LOC112500995, LOC112501422, LOC112510616. Alternatively: Citrate <=> Isocitrate (R01324, EC 4.2.1.3). Catalysed by aconitate hydratase: LOC112500894, LOC112500995, LOC112501422, LOC112510616.
Step 3: Isocitrate => 2-Oxoglutarate. Isocitrate + NADP+ <=> Oxalosuccinate + NADPH + H+ (R01899, EC 1.1.1.42). Catalysed by isocitrate dehydrogenase: 112511677, 112511957, 112515246. Then: Oxalosuccinate <=> 2-Oxoglutarate + CO2 (R00268, EC 1.1.1.42). Catalysed by isocitrate dehydrogenase: 112511677, 112511957, 112515246. Alternatively: Isocitrate + NADP+ <=> 2-Oxoglutarate + CO2 + NADPH + H+ (R00267, EC 1.1.1.42). Catalysed by isocitrate dehydrogenase: 112511677, 112511957, 112515246. Alternatively: Isocitrate + NAD+ <=> 2-Oxoglutarate + CO2 + NADH + H+ (R00709, EC 1.1.1.41). Catalysed by isocitrate dehydrogenase (NAD+): 112519639, 112520949, 112521267, 112525164.

Phenylalanine biosynthesis, chorismate => arogenate => phenylalanine (module M00910, complete in this genome)
Step 1: Chorismate <=> Prephenate (R01715, EC 5.4.99.5). Catalysed by chorismate mutase: 112512971, 112515913.
Step 2: Prephenate => L-Arogenate. Oxaloacetate + L-Arogenate <=> L-Aspartate + Prephenate (R01731, EC 2.6.1.78). Catalysed by bifunctional aspartate aminotransferase and glutamate/aspartate-prephenate aminotransferase: 112515145. Alternatively: L-Arogenate + 2-Oxoglutarate <=> Prephenate + L-Glutamate (R07276, EC 2.6.1.79). Catalysed by bifunctional aspartate aminotransferase and glutamate/aspartate-prephenate aminotransferase: 112515145.
Step 3: L-Arogenate => L-Phenylalanine. L-Arogenate <=> L-Phenylalanine + H2O + CO2 (R00691, EC 4.2.1.51, 4.2.1.91). Catalysed by arogenate/prephenate dehydratase: 112503571, 112518001, 112521427, 112523847, 112525749.

Serine biosynthesis, glycerate-3P => serine (module M00020, complete in this genome)
Step 1: 3-Phospho-D-glycerate <=> 3-Phosphonooxypyruvate. 3-Phospho-D-glycerate + NAD+ <=> 3-Phosphonooxypyruvate + NADH + H+ (R01513, EC 1.1.1.95). Catalysed by D-3-phosphoglycerate dehydrogenase / 2-oxoglutarate reductase: 112507133, 112517195.
Step 2: 3-Phosphonooxypyruvate <=> O-Phospho-L-serine. O-Phospho-L-serine + 2-Oxoglutarate <=> 3-Phosphonooxypyruvate + L-Glutamate (R04173, EC 2.6.1.52). Catalysed by phosphoserine aminotransferase: 112524646.
Step 3: O-Phospho-L-serine => L-Serine. O-Phospho-L-serine + H2O <=> L-Serine + Orthophosphate (R00582, EC 3.1.3.3). Catalysed by phosphoserine phosphatase: LOC112509521 (112509521).

Proline biosynthesis, glutamate => proline (module M00015, complete in this genome)
Step 1: L-Glutamate => L-Glutamyl 5-phosphate. ATP + L-Glutamate <=> ADP + L-Glutamyl 5-phosphate (R00239, EC 2.7.2.11). Catalysed by delta-1-pyrroline-5-carboxylate synthetase: 112504383, 112521641, 112524092.
Step 2: L-Glutamyl 5-phosphate => L-Glutamate 5-semialdehyde. L-Glutamate 5-semialdehyde + Orthophosphate + NADP+ <=> L-Glutamyl 5-phosphate + NADPH + H+ (R03313, EC 1.2.1.41). Catalysed by delta-1-pyrroline-5-carboxylate synthetase: 112504383, 112521641, 112524092.
Step 3: L-Glutamate 5-semialdehyde => (S)-1-Pyrroline-5-carboxylate. L-Glutamate 5-semialdehyde <=> (S)-1-Pyrroline-5-carboxylate + H2O (R03314). Non-enzymatic.
Step 4: (S)-1-Pyrroline-5-carboxylate => L-Proline. L-Proline + NADP+ <=> (S)-1-Pyrroline-5-carboxylate + NADPH + H+ (R01251, EC 1.5.1.2). Catalysed by pyrroline-5-carboxylate reductase: 112526565.

Arginine biosynthesis, ornithine => arginine (module M00844, complete in this genome)
Step 1: Carbamoyl phosphate + L-Ornithine => L-Citrulline. Carbamoyl phosphate + L-Ornithine <=> Orthophosphate + L-Citrulline (R01398, EC 2.1.3.3). Catalysed by ornithine carbamoyltransferase: 112522015.
Step 2: L-Citrulline + L-Aspartate => N-(L-Arginino)succinate. ATP + L-Citrulline + L-Aspartate <=> AMP + Diphosphate + N-(L-Arginino)succinate (R01954, EC 6.3.4.5). Catalysed by argininosuccinate synthase: LOC112514972 (112514972).
Step 3: N-(L-Arginino)succinate => L-Arginine + Fumarate. N-(L-Arginino)succinate <=> Fumarate + L-Arginine (R01086, EC 4.3.2.1). Catalysed by argininosuccinate lyase: 112514481.

Cysteine biosynthesis, serine => cysteine (module M00021, complete in this genome)
Step 1: L-Serine => O-Acetyl-L-serine. L-Serine + Acetyl-CoA <=> O-Acetyl-L-serine + CoA (R00586, EC 2.3.1.30). Catalysed by serine O-acetyltransferase: 112500688, 112504130, 112510177, 112514550, 112517200, 112518672.
Step 2: O-Acetyl-L-serine + Hydrogen sulfide => L-Cysteine. O-Acetyl-L-serine + Hydrogen sulfide <=> L-Cysteine + Acetate (R00897, EC 2.5.1.47). Catalysed by cysteine synthase: 112502025, 112508726, 112514882, 112520725; L-3-cyanoalanine synthase/ cysteine synthase: LOC112526366 (112526366).

Phenylalanine biosynthesis, chorismate => phenylpyruvate => phenylalanine (module M00024, partly present)
Step 1: Chorismate => Prephenate. Reaction R01715 (112512971, 112515913), as in step 1 of module M00910.
Step 2: Prephenate => Phenylpyruvate. Prephenate <=> Phenylpyruvate + H2O + CO2 (R01373, EC 4.2.1.51, 4.2.1.91). Catalysed by arogenate/prephenate dehydratase: 112503571, 112518001, 112521427, 112523847, 112525749.
Step 3: Phenylpyruvate => L-Phenylalanine. L-Phenylalanine + 2-Oxoglutarate <=> Phenylpyruvate + L-Glutamate (R00694, EC 2.6.1.1, 2.6.1.9). Catalysed by aspartate aminotransferase, chloroplastic: 112521137; histidinol-phosphate aminotransferase: LOC112503800, LOC112504905; aspartate aminotransferase, cytoplasmic: 112502946, 112516562; aspartate aminotransferase, mitochondrial: 112522799; bifunctional aspartate aminotransferase and glutamate/aspartate-prephenate aminotransferase: 112515145.

Isoleucine biosynthesis, pyruvate => 2-oxobutanoate (module M00535, partly present)
Step 1: Pyruvate => (R)-2-Methylmalate. Reaction R07399. No gene is listed for this step.
Step 2: (R)-2-Methylmalate => 2-Methylmaleate. (R)-2-Methylmalate <=> 2-Methylmaleate + H2O (R03896, EC 4.2.1.35). Catalysed by 3-isopropylmalate/(R)-2-methylmalate dehydratase large subunit: 112520423, 112520424; 3-isopropylmalate/(R)-2-methylmalate dehydratase small subunit: 112499716.
Step 3: 2-Methylmaleate => D-erythro-3-Methylmalate. 2-Methylmaleate + H2O <=> D-erythro-3-Methylmalate (R03898, EC 4.2.1.35). Catalysed by 3-isopropylmalate/(R)-2-methylmalate dehydratase large subunit: 112520423, 112520424; 3-isopropylmalate/(R)-2-methylmalate dehydratase small subunit: 112499716.
Step 4: D-erythro-3-Methylmalate => 2-Oxobutanoate. 2-Oxobutanoate + CO2 + NADH + H+ <=> D-erythro-3-Methylmalate + NAD+ (R00994, EC 1.1.1.85). Catalysed by 3-isopropylmalate dehydrogenase: 112506137, 112506584.

Further reactions
N-Acetyl-L-citrulline => L-Citrulline. N-Acetyl-L-citrulline + H2O <=> Acetate + L-Citrulline (R09107, EC 3.5.1.16). Catalysed by acetylornithine deacetylase: 112521287.
L-Threonine => 2-Oxobutanoate. L-Threonine <=> 2-Oxobutanoate + Ammonia (R00996, EC 4.3.1.19). Catalysed by threonine dehydratase: LOC112520178 (112520178), LOC112522060 (112522060).
L-Methionine => S-Adenosyl-L-methionine. Orthophosphate + Diphosphate + S-Adenosyl-L-methionine <=> ATP + L-Methionine + H2O (R00177, EC 2.5.1.6). Catalysed by S-adenosylmethionine synthetase: LOC112511592 (112511592), LOC112519015 (112519015), LOC112521389 (112521389), LOC112527293 (112527293).
L-Arginine => L-Ornithine + Urea. L-Arginine + H2O <=> L-Ornithine + Urea (R00551, EC 3.5.3.1). Catalysed by arginase: 112522501.
O-Phospho-L-homoserine => L-Threonine. O-Phospho-L-homoserine + H2O <=> L-Threonine + Orthophosphate (R01466, EC 4.2.3.1). Catalysed by threonine synthase: 112514897, 112516721.
D-Fructose 6-phosphate <=> D-Fructose 1,6-bisphosphate. ATP + D-Fructose 6-phosphate <=> ADP + D-Fructose 1,6-bisphosphate (R00756, EC 2.7.1.11). Catalysed by 6-phosphofructokinase 1: 112506481, 112513228, 112520724, 112521536, 112521905, 112525576, 112529213.
D-Fructose 1,6-bisphosphate <=> D-Glyceraldehyde 3-phosphate. D-Fructose 1,6-bisphosphate <=> Glycerone phosphate + D-Glyceraldehyde 3-phosphate (R01068, EC 4.1.2.13). Catalysed by fructose-bisphosphate aldolase, class I: 112506498, 112510181, 112512363, 112518986, 112522420, 112523920.
3-(4-Hydroxyphenyl)pyruvate => L-Tyrosine. L-Tyrosine + 2-Oxoglutarate <=> 3-(4-Hydroxyphenyl)pyruvate + L-Glutamate (R00734, EC 2.6.1.1, 2.6.1.9). Catalysed by aspartate aminotransferase, chloroplastic: 112521137; histidinol-phosphate aminotransferase: LOC112503800, LOC112504905; aspartate aminotransferase, cytoplasmic: 112502946, 112516562; aspartate aminotransferase, mitochondrial: 112522799; bifunctional aspartate aminotransferase and glutamate/aspartate-prephenate aminotransferase: 112515145.
L-Arogenate => L-Tyrosine. L-Arogenate + NADP+ <=> L-Tyrosine + CO2 + NADPH + H+ (R00733, EC 1.3.1.78). Catalysed by arogenate dehydrogenase (NADP+), plant: 112500022, 112500788, 112520080, 112520254.
D-Ribose 5-phosphate => 5-Phospho-alpha-D-ribose 1-diphosphate. ATP + D-Ribose 5-phosphate <=> AMP + 5-Phospho-alpha-D-ribose 1-diphosphate (R01049, EC 2.7.6.1). Catalysed by ribose-phosphate pyrophosphokinase: 112504476, 112523299, 112527684.
3-Methyl-2-oxobutanoic acid => alpha-Isopropylmalate. alpha-Isopropylmalate + CoA <=> Acetyl-CoA + 3-Methyl-2-oxobutanoic acid + H2O (R01213, EC 2.3.3.13). Catalysed by 2-isopropylmalate synthase: 112507721, 112518923, 112519008, 112519182, 112519211, 112520124.
alpha-Isopropylmalate => (2R,3S)-3-Isopropylmalate. (2R,3S)-3-Isopropylmalate <=> alpha-Isopropylmalate (R10170, EC 4.2.1.33). Catalysed by 3-isopropylmalate/(R)-2-methylmalate dehydratase large subunit: 112520423, 112520424; 3-isopropylmalate/(R)-2-methylmalate dehydratase small subunit: 112499716.
(2R,3S)-3-Isopropylmalate => 4-Methyl-2-oxopentanoate. (2R,3S)-3-Isopropylmalate + NAD+ <=> 4-Methyl-2-oxopentanoate + CO2 + NADH + H+ (R10052, EC 1.1.1.85). Catalysed by 3-isopropylmalate dehydrogenase: 112506137, 112506584.
L-Aspartate <=> Oxaloacetate. L-Aspartate + 2-Oxoglutarate <=> Oxaloacetate + L-Glutamate (R00355, EC 2.6.1.1). Catalysed by aspartate aminotransferase, chloroplastic: 112521137; aspartate aminotransferase, cytoplasmic: 112502946, 112516562; aspartate aminotransferase, mitochondrial: 112522799.
L-Aspartate => L-Asparagine. ATP + L-Aspartate + L-Glutamine + H2O <=> AMP + Diphosphate + L-Asparagine + L-Glutamate (R00578, EC 6.3.5.4). Catalysed by asparagine synthase (glutamine-hydrolysing): 112504878, 112506674, 112517962.
L-Glutamate => L-Glutamine. ATP + L-Glutamate + Ammonia <=> ADP + Orthophosphate + L-Glutamine (R00253, EC 6.3.1.2). Catalysed by glutamine synthetase: 112502107, 112508570, 112512089, 112516424.
L-Threonine <=> Glycine. L-Threonine <=> Glycine + Acetaldehyde (R00751, EC 4.1.2.48). Catalysed by threonine aldolase: 112516851.
Glycine <=> L-Serine. 5,10-Methylenetetrahydrofolate + Glycine + H2O <=> Tetrahydrofolate + L-Serine (R00945, EC 2.1.2.1). Catalysed by glycine hydroxymethyltransferase: 112506725, 112511686, 112512414, 112514384, 112515241.
L-Serine => Pyruvate. L-Serine <=> Pyruvate + Ammonia (R00220, EC 4.3.1.19). Catalysed by threonine dehydratase: LOC112520178, LOC112522060.
2-Oxoglutarate <=> L-Glutamate. L-Alanine + 2-Oxoglutarate <=> Pyruvate + L-Glutamate (R00258, EC 2.6.1.2). Catalysed by alanine transaminase: 112510118, 112516454; glutamate--glyoxylate aminotransferase: 112524428.
(S)-1-Pyrroline-5-carboxylate => L-Proline. L-Proline + NAD+ <=> (S)-1-Pyrroline-5-carboxylate + NADH + H+ (R01248, EC 1.5.1.2). Catalysed by pyrroline-5-carboxylate reductase: 112526565.
O-Phospho-L-serine => L-Cysteine. O-Phospho-L-serine + Hydrogen sulfide <=> L-Cysteine + Orthophosphate (R07274, EC 2.5.1.47). Catalysed by cysteine synthase: 112502025, 112508726, 112514882, 112520725.
L-Histidinol => L-Histidine. L-Histidinol + 2 NAD+ + H2O <=> L-Histidine + 2 NADH + 2 H+ (R01158, EC 1.1.1.23). Catalysed by histidinol dehydrogenase: 112526414.
L-Leucine <=> 4-Methyl-2-oxopentanoate. L-Leucine + 2-Oxoglutarate <=> 4-Methyl-2-oxopentanoate + L-Glutamate (R01090, EC 2.6.1.42). Catalysed by branched-chain amino acid aminotransferase: 112502463, 112503155, 112521467.

Other genes on the map
112508668: glutamate synthase 1 [NADH], chloroplastic isoform X1 [K00264; EC 1.4.1.14]
112515985: glutamate synthase 1 [NADH], chloroplastic-like [K00264; EC 1.4.1.14]

Modules complete in this genome
Lysine biosynthesis, DAP aminotransferase pathway, aspartate => lysine (M00527)
Valine/isoleucine biosynthesis, pyruvate => valine / 2-oxobutanoate => isoleucine (M00019)
Serine biosynthesis, glycerate-3P => serine (M00020)
Cysteine biosynthesis, serine => cysteine (M00021)
Shikimate pathway, phosphoenolpyruvate + erythrose-4P => chorismate (M00022)
Tryptophan biosynthesis, chorismate => tryptophan (M00023)
Histidine biosynthesis, PRPP => histidine (M00026)
Ornithine biosynthesis, glutamate => ornithine (M00028)
Tyrosine biosynthesis, chorismate => arogenate => tyrosine (M00040)
Citrate cycle, first carbon oxidation, oxaloacetate => 2-oxoglutarate (M00010)
Glycolysis, core module involving three-carbon compounds (M00002)
PRPP biosynthesis, ribose-5P => PRPP (M00005)
Pentose phosphate pathway, non-oxidative phase, fructose-6P => ribose-5P (M00007)
Proline biosynthesis, glutamate => proline (M00015)
Methionine biosynthesis, aspartate => homoserine => methionine (M00017)
Threonine biosynthesis, aspartate => homoserine => threonine (M00018)
Isoleucine biosynthesis, threonine => 2-oxobutanoate => isoleucine (M00570)
Leucine biosynthesis, 2-oxoisovalerate => 2-oxoisocaproate (M00432)
Arginine biosynthesis, ornithine => arginine (M00844)
Phenylalanine biosynthesis, chorismate => arogenate => phenylalanine (M00910)
